De Novo Triacylglycerol Biosynthesis TG(22:0/i-18:0/i-18:0) (SMP0102733, PW103773)

Organism: Mus musculus
Category: Metabolic
Propagated by homology from PW037578

Summary:
A triglyceride (TG, triacylglycerol, TAG, or triacylglyceride) is an ester derived from glycerol and three fatty acids. Triglycerides are the main constituents of body fat in humans and other animals, as well as vegetable fat. They are also present in the blood to enable the bidirectional transference of adipose fat and blood glucose from the liver, and are a major component of human skin oils (Wikipedia). De novo biosynthesis of triglycerides is also known as the phosphatidic acid pathway, and it is mainly associated with the liver and adipose tissue. All membrane-localized enzymes are coloured dark green in the image. First, dihydroxyacetone phosphate (or glycerone phosphate) from glycolysis is used by the cytosolic enzyme glycerol-3-phosphate dehydrogenase [NAD(+)] to synthesize sn-glycerol 3-phosphate. Second, the mitochondrial outer membrane enzyme glycerol-3-phosphate acyltransferase esterifies an acyl-group to the sn-1 position of sn-glycerol 3-phosphate to form 1-acyl-sn-glycerol 3-phosphate (lysophosphatidic acid or LPA). The next three steps are localized to the endoplasmic reticulum membrane. The enzyme 1-acyl-sn-glycerol-3-phosphate acyltransferase converts LPA into phosphatidic acid (1,2-diacyl-sn-glycerol 3-phosphate) by esterifying an acyl-group to the sn-2 position of the glycerol backbone. Next, magnesium-dependent phosphatidate phosphatase catalyzes the conversion of phosphatidic acid into diacylglycerol. Last, the enzyme diacylglycerol O-acyltransferase synthesizes triacylglycerol from diacylglycerol and a fatty acyl-CoA.

Reactions and transport:
1. NADH + Dihydroxyacetone phosphate + Hydrogen Ion => NAD + Glycerol 3-phosphate; catalyst: Glycerol-3-phosphate dehydrogenase [NAD(+)], cytoplasmic (Gpd1)
2. Docosanoyl-CoA + Glycerol 3-phosphate => Coenzyme A + LPA(22:0/0:0); catalyst: Glycerol-3-phosphate acyltransferase 1, mitochondrial (Gpam)
3. Transport: LPA(22:0/0:0) [Mitochondrial Outer Membrane] => LPA(22:0/0:0) [Endoplasmic Reticulum Membrane]
4. Isooctadecanoyl-CoA + LPA(22:0/0:0) => Coenzyme A + PA(22:0/i-18:0); catalyst: 1-acyl-sn-glycerol-3-phosphate acyltransferase beta (Agpat2)
5. PA(22:0/i-18:0) + Water => DG(22:0/i-18:0/0:0) + Phosphate; catalyst: Phosphatidate phosphatase LPIN1 (Lpin1)
6. Isooctadecanoyl-CoA + DG(22:0/i-18:0/0:0) => Coenzyme A + TG(22:0/i-18:0/i-18:0); catalyst: Diacylglycerol O-acyltransferase 1 (Dgat1)

Linked pathways:
Glycolysis via Dihydroxyacetone phosphate

Proteins:
Diacylglycerol O-acyltransferase 1 (Dgat1, Q9Z2A7); Glycerol-3-phosphate acyltransferase 1, mitochondrial (Gpam, Q61586); Phosphatidate phosphatase LPIN1 (Lpin1, Q91ZP3); 1-acyl-sn-glycerol-3-phosphate acyltransferase beta (Agpat2, Q8K3K7); Glycerol-3-phosphate dehydrogenase [NAD(+)], cytoplasmic (Gpd1, P13707)

Metabolites:
Coenzyme A; DG(22:0/i-18:0/0:0); Dihydroxyacetone phosphate; Docosanoyl-CoA; Glycerol 3-phosphate; Hydrogen Ion; Isooctadecanoyl-CoA; LPA(22:0/0:0); NAD; NADH; PA(22:0/i-18:0); Phosphate; TG(22:0/i-18:0/i-18:0); Water

References:
PMID 8944226